Transport reactions in Homo sapiens (part 19 of 22)
Subsystem of blankName (saracardoso/Metabolic_Models), a genome-scale metabolic model of Homo sapiens. It holds 4034 reactions and 586 genes.

3383. Transport of 3-Iodo-L-Tyrosine (MAR11890)
   3-iodo-L-tyrosine [cytosol] + Na+ [extracellular] ⇌ Na+ [cytosol] + 3-iodo-L-tyrosine [extracellular]

3384. Transport of 3, 5-Diiodo-L-Tyrosine (MAR11892)
   3,5-diiodo-L-tyrosine [cytosol] + Na+ [extracellular] ⇌ Na+ [cytosol] + 3,5-diiodo-L-tyrosine [extracellular]

3385. Transport of 13-Cis-Retinoate (MAR11894)
   13-cis-retinoate [cytosol] ⇌ 13-cis-retinoate [extracellular]

3386. Transport of 9-Cis-Retinoate (MAR11896)
   9-cis-retinoate [cytosol] ⇌ 9-cis-retinoate [extracellular]

3387. 2, 5-Dihydroxybenzoate Diffusion, Cytosol (MAR11900)
   2,5-dihydroxybenzoate [cytosol] ⇌ 2,5-dihydroxybenzoate [extracellular]

3388. Formyl-N-Acetyl-5-Methoxykynurenamine Diffusion, Cytosol (MAR11903)
   formyl-N-acetyl-5-methoxykynurenamine [cytosol] ⇌ formyl-N-acetyl-5-methoxykynurenamine [extracellular]

3389. Peroxynitrite Diffusion, Cytosol (MAR11905)
   peroxynitrite [cytosol] ⇌ peroxynitrite [extracellular]
   Evidence: PMID 19267456

3390. Transport of HomocysteineThiolactone (MAR11913)
   homocysteine-thiolactone [cytosol] ⇌ homocysteine-thiolactone [extracellular]
   Evidence: PMID 22406444

3391. Transport (ATP-Dependent) into Extracellular Space (MAR11915)
   ATP [cytosol] + gamma-glutamyl-cysteine [cytosol] + H2O [cytosol] → ADP [cytosol] + H+ [cytosol] + Pi [cytosol] + gamma-glutamyl-cysteine [extracellular]
   Evidence: PMID 12897433

3392. Melatonin Diffusion, Cytosol (MAR11919)
   melatonin [cytosol] → melatonin [extracellular]
   Evidence: PMID 15649735

3393. 6-Hydroxymelatonin Diffusion, Cytosol (MAR11921)
   6-hydroxymelatonin [cytosol] → 6-hydroxymelatonin [extracellular]

3394. Assumed Passive Diffusion into Extracellular Space (MAR11924)
   picolinic acid [cytosol] ⇌ picolinic acid [extracellular]

3395. Assumed Passive Diffusion into Extracellular Space (MAR11928)
   uroporphyrin I [cytosol] ⇌ uroporphyrin I [extracellular]

3396. Assumed Passive Diffusion into Extracellular Space (MAR11931)
   porphobilinogen [cytosol] ⇌ porphobilinogen [extracellular]

3397. Assumed Passive Diffusion into Extracellular Space (MAR11935)
   propane-1,2-diol [cytosol] ⇌ propane-1,2-diol [extracellular]

3398. Assumed Passive Diffusion into Extracellular Space (MAR11937)
   S-adenosylmethioninamine [cytosol] ⇌ S-adenosylmethioninamine [extracellular]
   Evidence: PMID 12031851

3399. Assumed Passive Diffusion into Extracellular Space (MAR11939)
   L-xylulose [cytosol] ⇌ L-xylulose [extracellular]

3400. Assumed Passive Diffusion into Extracellular Space (MAR11941)
   D-xylulose [cytosol] ⇌ D-xylulose [extracellular]

3401. Assumed Passive Diffusion into Extracellular Space (MAR11943)
   D-gluconic acid [cytosol] ⇌ D-gluconic acid [extracellular]

3402. Assumed Passive Diffusion into Extracellular Space (MAR11944)
   malonic-dialdehyde [cytosol] ⇌ malonic-dialdehyde [extracellular]
   Evidence: PMID 7132582

3403. Assumed Passive Diffusion into Extracellular Space (MAR11950)
   imidazole-4-acetate [extracellular] ⇌ imidazole-4-acetate [cytosol]

3404. Passive Diffusion into Extracellular Space (MAR11958)
   sphinganine [extracellular] ⇌ sphinganine [cytosol]
   Evidence: PMID 16009329, 25133174

3405. MAR08737
   sphinganine [cytosol] ⇌ sphinganine [endoplasmic reticulum]
   MetaNetX MNXR104483

3406. Assumed Passive Diffusion into Extracellular Space (MAR11963)
   2-arachidonoylglycerol [cytosol] ⇌ 2-arachidonoylglycerol [extracellular]
   Evidence: PMID 16808043, 25817877

3407. Transport (ATP-Dependent) into Extracellular Space (MAR11968)
   12,13-hydroxyoctadec-9(z)-enoate [cytosol] + ATP [cytosol] + H2O [cytosol] → ADP [cytosol] + H+ [cytosol] + Pi [cytosol] + 12,13-hydroxyoctadec-9(z)-enoate [extracellular]
   Evidence: PMID 9831619, 5555776, 23104810

3408. Transport (ATP-Dependent) into Extracellular Space (MAR11970)
   9,10-hydroxyoctadec-12(Z)-enoate [cytosol] + ATP [cytosol] + H2O [cytosol] → ADP [cytosol] + H+ [cytosol] + Pi [cytosol] + 9,10-hydroxyoctadec-12(Z)-enoate [extracellular]
   Evidence: PMID 9831619, 5555776, 23104810

3409. Transport to Extracellular Space (MAR11973)
   fructose-1,6-bisphosphate [cytosol] ⇌ fructose-1,6-bisphosphate [extracellular]

3410. Transport of Cocaine (MAR11976)
   cocaine [extracellular] ⇌ cocaine [cytosol]

3411. Transport of Cocaine, Endoplasmic Reticulum (MAR11977)
   cocaine [cytosol] ⇌ cocaine [endoplasmic reticulum]

3412. Transport of 5-Amino-2-Oxopentanoic Acid, Peroxisome (MAR11980)
   5-amino-2-oxopentanoic acid [peroxisome] ⇌ 5-amino-2-oxopentanoic acid [cytosol]

3413. Transport of 5-Amino-2-Oxopentanoic Acid, Extracellular (MAR11979)
   5-amino-2-oxopentanoic acid [cytosol] ⇌ 5-amino-2-oxopentanoic acid [extracellular]

3414. Transport of Lanosterol, Endoplasmic Reticulum (MAR11981)
   lanosterol [endoplasmic reticulum] → lanosterol [cytosol] Closed in the default model.

3415. Transport of Lanosterol (MAR11972)
   lanosterol [cytosol] → lanosterol [extracellular]
   Evidence: PMID 10998465
   MetaNetX MNXR101014

3416. Dopamine 4-0-Sulfate Transport (Diffusion) (MAR12006)
   Dopamine 4-O-Sulphate [cytosol] → Dopamine 4-O-Sulphate [extracellular]
   Evidence: PMID 23826355

3417. Dopamine 4-O-Glucuronide Transport (MAR12008), EC 3.6.3.44
   ATP [cytosol] + H2O [cytosol] + Dopamine-4-O-Glucuronide [cytosol] → ADP [cytosol] + H+ [cytosol] + Pi [cytosol] + Dopamine-4-O-Glucuronide [extracellular]
   Genes: ABCC1

3418. Dopamine 3-O-Glucuronide Transport (MAR12010), EC 3.6.3.44
   ATP [cytosol] + H2O [cytosol] + Dopamine-3-O-Glucuronide [cytosol] → ADP [cytosol] + H+ [cytosol] + Pi [cytosol] + Dopamine-3-O-Glucuronide [extracellular]
   Genes: ABCC1
   Evidence: PMID 8640791

3419. Transport of 5-S-Glutathionyl-L-Dopa (MAR12013), EC 3.6.3.44
   5-S-glutathionyl-L-dopa [cytosol] + ATP [cytosol] + H2O [cytosol] → ADP [cytosol] + H+ [cytosol] + Pi [cytosol] + 5-S-glutathionyl-L-dopa [extracellular]
   Genes: RALBP1 or ABCC1
   Evidence: PMID 9164836

3420. Transport of 5-S-Cysteinyldopa (MAR12016)
   5-S-cysteinyldopa [cytosol] → 5-S-cysteinyldopa [extracellular] Closed in the default model.

3421. Transport of 4-S-Glutathionyl-5, 6-Dihydroxyindoline (MAR12025)
   ATP [cytosol] + H2O [cytosol] + 4-S-Glutathionyl-5,6-Dihydroxyindoline [cytosol] → ADP [cytosol] + H+ [cytosol] + Pi [cytosol] + 4-S-Glutathionyl-5,6-Dihydroxyindoline [extracellular] Closed in the default model.

3422. Transport of 5-S-Cysteinyldopamine (MAR12027)
   5-S-Cysteinyldopamine [cytosol] → 5-S-Cysteinyldopamine [extracellular] Closed in the default model.

3423. Transport of 5-S-Glutathionyl-Dopamine (MAR12029), EC 3.6.3.44
   5-S-glutathionyl-dopamine [cytosol] + ATP [cytosol] + H2O [cytosol] → ADP [cytosol] + H+ [cytosol] + Pi [cytosol] + 5-S-glutathionyl-dopamine [extracellular]
   Genes: RALBP1 or ABCC1

3424. Transport of 6, 7-Dihydroxy-1, 2, 3, 4-Tetrahydroisoquinoline (MAR12031)
   6,7-dihydroxy-1,2,3,4-tetrahydroisoquinoline [cytosol] → 6,7-dihydroxy-1,2,3,4-tetrahydroisoquinoline [extracellular]
   Evidence: PMID 8420138 Closed in the default model.

3425. Transport of 6, 7-Dihydroxy-1, 2, 3, 4-Tetrahydroisoquinoline (MAR12033)
   1,2-dehydrosalsolinol [cytosol] → 1,2-dehydrosalsolinol [extracellular]
   Evidence: PMID 8420138 Closed in the default model.

3426. Ganglioside Ga1 (Asialo Gm1) Endocytosis (MAR12045)
   GA1 [extracellular] → GA1 [lysosome]

3427. Lactosylceramide Endocytosis (MAR12048)
   Galactosyl Glucosyl Ceramide [extracellular] → Galactosyl Glucosyl Ceramide [Golgi apparatus] Closed in the default model.

3428. Lactosylceramide Endocytosis (MAR12049)
   Galactosyl Glucosyl Ceramide [extracellular] → Galactosyl Glucosyl Ceramide [lysosome] Closed in the default model.

3429. Ganglioside Gd3 Endocytosis (MAR12051)
   GD3 [extracellular] → GD3 [Golgi apparatus]

3430. Ganglioside Gd3 Endocytosis (MAR12052)
   GD3 [extracellular] → GD3 [lysosome] Closed in the default model.

3431. Transport of Gd3, Lysosomal (MAR12122)
   GD3 [lysosome] → GD3 [cytosol]

3432. Ganglioside Gm1 Endocytosis (MAR12058)
   Ganglioside Gm1 [extracellular] → Ganglioside Gm1 [lysosome] Closed in the default model.

3433. Ganglioside Gm2 Endocytosis (MAR12059)
   GM2 [extracellular] → GM2 [Golgi apparatus]

3434. Ganglioside Gm2 Endocytosis (MAR12060)
   GM2 [extracellular] → GM2 [lysosome]

3435. Omega Hydroxy Testosterone Transport (MAR12090)
   19-hydroxytestosterone [cytosol] → 19-hydroxytestosterone [endoplasmic reticulum] Closed in the default model.

3436. UDPgalactose Transport (Nuclear) (MAR12091)
   UDP-galactose [cytosol] → UDP-galactose [nucleus] Closed in the default model.

3437. UDPgalactose Transport, Endoplasmatic Reticulum (MAR12092)
   UDP-galactose [cytosol] → UDP-galactose [endoplasmic reticulum] Closed in the default model.

3438. Fatty Acid Intracellular Transport, Mitochondrial (MAR12093)
   (9Z,12Z,15Z,18Z)-tetracosatetraenoyl-CoA [cytosol] ⇌ (9Z,12Z,15Z,18Z)-tetracosatetraenoyl-CoA [mitochondria]

3439. Fatty Acid Intracellular Transport, Mitochondrial (MAR12094)
   (6Z,9Z,12Z,15Z,18Z)-tetracosapentaenoyl-CoA [cytosol] ⇌ (6Z,9Z,12Z,15Z,18Z)-tetracosapentaenoyl-CoA [mitochondria]

3440. Fatty Acid Intracellular Transport, Mitochondrial (MAR12095)
   (9Z,12Z,15Z,18Z,21Z)-tetracosapentaenoyl-CoA [cytosol] ⇌ (9Z,12Z,15Z,18Z,21Z)-tetracosapentaenoyl-CoA [mitochondria]

3441. Transport of 3, 4-Dihydroxyphenylethanol via Passive Diffusion (MAR12113)
   3,4-Dihydroxyphenylethanol [extracellular] ⇌ 3,4-Dihydroxyphenylethanol [cytosol]

3442. Galactocerebroside Intracellular Transport (MAR12115)
   D-galactosyl-N-acylsphingosine [cytosol] → D-galactosyl-N-acylsphingosine [endoplasmic reticulum] Closed in the default model.

3443. Galactocerebroside Intracellular Transport (MAR12116)
   D-galactosyl-N-acylsphingosine [cytosol] → D-galactosyl-N-acylsphingosine [nucleus] Closed in the default model.

3444. Ceramide Transport Protei (MAR12117)
   ceramide pool [cytosol] → ceramide pool [nucleus] Closed in the default model.

3445. Transport of Gd1A (MAR12118)
   GD1a [Golgi apparatus] → GD1a [cytosol] Closed in the default model.

3446. ADP/ATP Transporter, Golgi (MAR12120)
   ADP [Golgi apparatus] + ATP [cytosol] → ADP [cytosol] + ATP [Golgi apparatus] Closed in the default model.

3447. Transport of Gd1B (MAR12121)
   GD1b [cytosol] ⇌ GD1b [lysosome]

3448. Adenosine 3', 5'-Bisphosphate Lysosome Transport (MAR12124)
   PAP [lysosome] → PAP [cytosol]

3449. Glucuronidated bile acid excretion (CA-24G) (MAR12169)
   ATP [cytosol] + H2O [cytosol] + Cholic acid-24glucuronide, CA-24G [cytosol] → ADP [cytosol] + H+ [cytosol] + Pi [cytosol] + Cholic acid-24glucuronide, CA-24G [extracellular]
   Genes: ABCC2 or ABCC3 or ABCG2
   Evidence: PMID 10529008, 25210150 Closed in the default model.

3450. Glucuronidated Compound Transport (CA-24G) (MAR12170)
   Cholic acid-24glucuronide, CA-24G [cytosol] → Cholic acid-24glucuronide, CA-24G [endoplasmic reticulum] Closed in the default model.

3451. Glucuronidated bile acid excretion (CDCA-24G) (MAR12176)
   ATP [cytosol] + H2O [cytosol] + Chenodeoxycholic acid-24glucuronide, CDCA-24G [cytosol] → ADP [cytosol] + H+ [cytosol] + Pi [cytosol] + Chenodeoxycholic acid-24glucuronide, CDCA-24G [extracellular]
   Genes: ABCC2 or ABCB11 or ABCC3 or ABCG2
   Evidence: PMID 10529008, 25210150

3452. Glucuronidated Compound Transport (CDCA-24G) (MAR12177)
   Chenodeoxycholic acid-24glucuronide, CDCA-24G [cytosol] ⇌ Chenodeoxycholic acid-24glucuronide, CDCA-24G [endoplasmic reticulum]

3453. Glucuronidated bile acid excretion (CDCA-3G) (MAR12180)
   ATP [cytosol] + H2O [cytosol] + Chenodeoxycholic acid-3glucuronide, CDCA-3G [cytosol] → ADP [cytosol] + H+ [cytosol] + Pi [cytosol] + Chenodeoxycholic acid-3glucuronide, CDCA-3G [extracellular]
   Genes: ABCC2 or ABCB11 or ABCC3 or ABCG2
   Evidence: PMID 10529008, 25210150 Closed in the default model.

3454. Glucuronidated Compound Transport (CDCA-3G) (MAR12181)
   Chenodeoxycholic acid-3glucuronide, CDCA-3G [cytosol] → Chenodeoxycholic acid-3glucuronide, CDCA-3G [endoplasmic reticulum] Closed in the default model.

3455. Glucuronidated bile acid excretion (DCA-24g) (MAR12189)
   ATP [cytosol] + H2O [cytosol] + Deoxycholic acid-24glucuronide, CDA-24G [cytosol] → ADP [cytosol] + H+ [cytosol] + Pi [cytosol] + Deoxycholic acid-24glucuronide, CDA-24G [extracellular]
   Genes: ABCC2 or ABCB11 or ABCC3 or ABCG2
   Evidence: PMID 10529008, 25210150 Closed in the default model.

3456. Glucuronidated Compound Transport (DCA-24g) (MAR12190)
   Deoxycholic acid-24glucuronide, CDA-24G [cytosol] → Deoxycholic acid-24glucuronide, CDA-24G [endoplasmic reticulum] Closed in the default model.

3457. Glucuronidated bile acid excretion (DCA-3G) (MAR12193)
   ATP [cytosol] + H2O [cytosol] + Deoxycholic acid-3glucuronide, CDA-3G [cytosol] → ADP [cytosol] + H+ [cytosol] + Pi [cytosol] + Deoxycholic acid-3glucuronide, CDA-3G [extracellular]
   Genes: ABCC2 or ABCB11 or ABCC3 or ABCG2
   Evidence: PMID 10529008, 25210150 Closed in the default model.

3458. Glucuronidated Compound Transport (DCA-3G) (MAR12194)
   Deoxycholic acid-3glucuronide, CDA-3G [cytosol] → Deoxycholic acid-3glucuronide, CDA-3G [endoplasmic reticulum] Closed in the default model.

3459. Glucuronidated bile acid excretion (HCA-24G) (MAR12248)
   ATP [cytosol] + H2O [cytosol] + Hyocholic acid-24glucuronide, HCA-24G [cytosol] → ADP [cytosol] + H+ [cytosol] + Pi [cytosol] + Hyocholic acid-24glucuronide, HCA-24G [extracellular]
   Genes: ABCC2 or ABCB11 or ABCC3 or ABCG2
   Evidence: PMID 10529008, 25210150 Closed in the default model.

3460. Glucuronidated Compound Transport (HCA-24G) (MAR12249)
   Hyocholic acid-24glucuronide, HCA-24G [cytosol] → Hyocholic acid-24glucuronide, HCA-24G [endoplasmic reticulum] Closed in the default model.

3461. Glucuronidated bile acid excretion (HCA-6G) (MAR12252)
   ATP [cytosol] + H2O [cytosol] + Hyocholic acid-6glucuronide, HCA-6G [cytosol] → ADP [cytosol] + H+ [cytosol] + Pi [cytosol] + Hyocholic acid-6glucuronide, HCA-6G [extracellular]
   Genes: ABCC2 or ABCB11 or ABCC3 or ABCG2
   Evidence: PMID 10529008, 25210150 Closed in the default model.

3462. Glucuronidated Compound Transport (HCA-6G) (MAR12253)
   Hyocholic acid-6glucuronide, HCA-6G [cytosol] → Hyocholic acid-6glucuronide, HCA-6G [endoplasmic reticulum] Closed in the default model.

3463. Glucuronidated bile acid excretion (HDCA-24G) (MAR12256)
   ATP [cytosol] + H2O [cytosol] + Hyodeoxycholic acid-24glucuronide, HDCA-24G [cytosol] → ADP [cytosol] + H+ [cytosol] + Pi [cytosol] + Hyodeoxycholic acid-24glucuronide, HDCA-24G [extracellular]
   Genes: ABCC2 or ABCB11 or ABCC3 or ABCG2
   Evidence: PMID 10529008, 25210150

3464. Glucuronidated Compound Transport (HDCA-24G) (MAR12257)
   Hyodeoxycholic acid-24glucuronide, HDCA-24G [cytosol] ⇌ Hyodeoxycholic acid-24glucuronide, HDCA-24G [endoplasmic reticulum]

3465. Glucuronidated bile acid excretion (HDCA-6G) (MAR12260)
   ATP [cytosol] + H2O [cytosol] + Hyodeoxycholic acid-6glucuronide, HDCA-6G [cytosol] → ADP [cytosol] + H+ [cytosol] + Pi [cytosol] + Hyodeoxycholic acid-6glucuronide, HDCA-6G [extracellular]
   Genes: ABCC2 or ABCB11 or ABCC3 or ABCG2
   Evidence: PMID 10529008, 25210150 Closed in the default model.

3466. Glucuronidated Compound Transport (HDCA-6G) (MAR12261)
   Hyodeoxycholic acid-6glucuronide, HDCA-6G [cytosol] → Hyodeoxycholic acid-6glucuronide, HDCA-6G [endoplasmic reticulum] Closed in the default model.

3467. Glucuronidated bile acid excretion (LCA-24G) (MAR12274)
   ATP [cytosol] + H2O [cytosol] + Lithocholic acid-24glucuronide, CDCA-24G [cytosol] → ADP [cytosol] + H+ [cytosol] + Pi [cytosol] + Lithocholic acid-24glucuronide, CDCA-24G [extracellular]
   Genes: ABCC2 or ABCB11 or ABCC3 or ABCG2
   Evidence: PMID 10529008, 25210150 Closed in the default model.

3468. Glucuronidated Compound Transport (LCA-24G) (MAR12275)
   Lithocholic acid-24glucuronide, CDCA-24G [cytosol] → Lithocholic acid-24glucuronide, CDCA-24G [endoplasmic reticulum] Closed in the default model.

3469. Glucuronidated bile acid excretion (LCA-3G) (MAR12278)
   ATP [cytosol] + H2O [cytosol] + Lithocholic acid-3glucuronide, CDCA-3G [cytosol] → ADP [cytosol] + H+ [cytosol] + Pi [cytosol] + Lithocholic acid-3glucuronide, CDCA-3G [extracellular]
   Genes: ABCC2 or ABCB11 or ABCC3 or ABCG2
   Evidence: PMID 10529008, 25210150 Closed in the default model.

3470. Glucuronidated Compound Transport (LCA-3G) (MAR12279)
   Lithocholic acid-3glucuronide, CDCA-3G [cytosol] → Lithocholic acid-3glucuronide, CDCA-3G [endoplasmic reticulum] Closed in the default model.

3471. Bile salt transport (hyodeoxycholic acid) (MAR12283)
   hyodeoxycholate [cytosol] ⇌ hyodeoxycholate [endoplasmic reticulum]
   Evidence: PMID 15975683

3472. 1A25HVITD2tm (MAR13029)
   1-alpha,25-dihydroxyvitamin D2 [mitochondria] → 1-alpha,25-dihydroxyvitamin D2 [cytosol] Closed in the default model.

3473. 1A25HVITD2t (MAR13028)
   1-alpha,25-dihydroxyvitamin D2 [cytosol] → 1-alpha,25-dihydroxyvitamin D2 [extracellular] Closed in the default model.

3474. Htmi (MAR13080)
   H+ [inner mitochondria] → H+ [mitochondria]
   Genes: SLC25A14 or UCP1 or SLC25A27 or UCP3 or UCP2
   MetaNetX MNXR100765 Closed in the default model.

3475. MAR10023
   biomass [cytosol] → biomass [extracellular]

3476. acyl-CoA pool transport (Cytosol to Peroxisome) (MAR10040)
   acyl-CoA pool [cytosol] ⇌ acyl-CoA pool [peroxisome]

3477. TAG-chylomicron pool transport (Cytosol to Extracellular) (MAR10042)
   TAG-chylomicron pool [cytosol] → TAG-chylomicron pool [extracellular]

3478. TAG-chylomicron pool transport (Cytosol to Lysosome) (MAR10043)
   TAG-chylomicron pool [cytosol] ⇌ TAG-chylomicron pool [lysosome]

3479. 1,2-diacylglycerol-LD-PC pool transport(Cytosol to Golgi apparatus) (MAR10044)
   1,2-diacylglycerol-LD-PC pool [cytosol] ⇌ 1,2-diacylglycerol-LD-PC pool [Golgi apparatus]

3480. 1,2-diacylglycerol-LD-PC pool transport(Cytosol to Nucleus) (MAR10045)
   1,2-diacylglycerol-LD-PC pool [cytosol] ⇌ 1,2-diacylglycerol-LD-PC pool [nucleus]

3481. 1,2-diacylglycerol-LD-PC pool transport(Cytosol to Extracellular) (MAR10046)
   1,2-diacylglycerol-LD-PC pool [cytosol] → 1,2-diacylglycerol-LD-PC pool [extracellular] Closed in the default model.

3482. 1,2-diacylglycerol-LD-PI pool transport(Cytosol to Extracellular) (MAR10048)
   1,2-diacylglycerol-LD-PI pool [cytosol] ⇌ 1,2-diacylglycerol-LD-PI pool [nucleus]

3483. CDP-diacylglycerol-CL pool transport(Cytosol to Mitochondria) (MAR10049)
   CDP-diacylglycerol-CL pool [cytosol] ⇌ CDP-diacylglycerol-CL pool [mitochondria]

3484. fatty acid-chylomicron pool transport(Cytosol to Extracellular) (MAR10050)
   fatty acid-chylomicron pool [cytosol] → fatty acid-chylomicron pool [extracellular]

3485. fatty acid-VLDL pool transport(Cytosol to Extracellular) (MAR10051)
   fatty acid-VLDL pool [cytosol] → fatty acid-VLDL pool [extracellular]

3486. phosphatidate-LD-PI pool transport(Cytosol to Mitochondria) (MAR10053)
   phosphatidate-LD-PI pool [cytosol] → phosphatidate-LD-PI pool [mitochondria] Closed in the default model.

3487. phosphatidate-LD-PI pool transport(Cytosol to Endoplasmic reticulum) (MAR10054)
   phosphatidate-LD-PI pool [cytosol] ⇌ phosphatidate-LD-PI pool [endoplasmic reticulum]

3488. protein transport (Cytosol to Endoplasmic reticulum) (MAR10058)
   [protein] [cytosol] ⇌ [protein] [endoplasmic reticulum]

3489. N-formyl-L-glutamate transport (Cytosol to Extracellular) (MAR10059)
   N-formyl-L-glutamate [cytosol] → N-formyl-L-glutamate [extracellular] Closed in the default model.

3490. MAR10100
   ATP [cytosol] + H2O [cytosol] + taurodehydrocholic acid [cytosol] → ADP [cytosol] + H+ [cytosol] + Pi [cytosol] + taurodehydrocholic acid [extracellular]
   Genes: ABCB11 or ABCC3
   Evidence: PMID 17404808, 19498215

3491. MAR10101
   ATP [cytosol] + H2O [cytosol] + taurohyocholic acid [cytosol] → ADP [cytosol] + H+ [cytosol] + Pi [cytosol] + taurohyocholic acid [extracellular]
   Genes: ABCB11 or ABCC3
   Evidence: PMID 17404808, 19498215

3492. MAR10102
   ATP [cytosol] + H2O [cytosol] + glycohyocholic acid [cytosol] → ADP [cytosol] + H+ [cytosol] + Pi [cytosol] + glycohyocholic acid [extracellular]
   Genes: ABCB11 or ABCC3
   Evidence: PMID 17404808, 19498215

3493. MAR10109
   ATP [cytosol] + H2O [cytosol] + glycodehydrocholic acid [cytosol] → ADP [cytosol] + H+ [cytosol] + Pi [cytosol] + glycodehydrocholic acid [extracellular]
   Genes: ABCB11 or ABCC3
   Evidence: PMID 17404808, 19498215

3494. MAR10117
   ATP [cytosol] + H2O [cytosol] + tauro-omega-muricholic acid [cytosol] → ADP [cytosol] + H+ [cytosol] + Pi [cytosol] + tauro-omega-muricholic acid [extracellular]
   Genes: ABCB11 or ABCC3
   Evidence: PMID 17404808, 19498215

3495. MAR10126
   ATP [cytosol] + H2O [cytosol] + glycohyodeoxycholic acid [cytosol] → ADP [cytosol] + H+ [cytosol] + Pi [cytosol] + glycohyodeoxycholic acid [extracellular]
   Genes: ABCB11 or ABCC3
   Evidence: PMID 17404808, 19498215

3496. MAR00025
   activation-ppara [nucleus] → activation-ppara [cytosol]
   Genes: ME1 or TRIB3 or SULT2A1 or HMGCS1 or G0S2 or SLC27A1 or GLIPR1 or RGL1 or TNFRSF21 or TIAM2 or PLIN2 or NPAS2 or TXNRD1
   Evidence: PMID 12505311, 14999402, 19710929, 17604218, 16476485, 18288277, 16503871, 10529898, 11330046 Closed in the default model.

3497. MAR00030
   activation-ppara [cytosol] → activation-ppara [nucleus]
   Genes: PDK4 or ABCB4 or FAS or SREBF1 or SCD or PLTP or SULT2A1 or CBX1 or CPT1A or APOA5 or EHHADH or ACADM or APOA1 or SLC27A1 or HMGCS2 or FADS2 or CD36 or MTTP or PLIN2 or FADS1 or ACSL1 or UGT2B4 or CPT2 or APOA2 or ACOX1 or FABP1 or ABCA1 or PLIN1 or PEX11A or SLC27A4 or GPD1 or ANGPTL4 or FASN or LPL or CIDEA or PNPLA2 or DGAT1 or PDIA2 or CYP4A11 or ACACA
   Evidence: PMID 12505311, 14999402, 19710929, 17604218, 16476485, 18288277, 16503871, 10529898, 11330046 Closed in the default model.

3498. MAR01592
   7alpha,12alpha-dihydroxycholest-4-en-3-one [endoplasmic reticulum] + ATP [endoplasmic reticulum] + H2O [endoplasmic reticulum] → 7alpha,12alpha-dihydroxycholest-4-en-3-one [cytosol] + ADP [endoplasmic reticulum] + H+ [endoplasmic reticulum] + Pi [endoplasmic reticulum]
   Evidence: PMID 12543708
   MetaNetX MNXR105428 Closed in the default model.

3499. MAR01593
   7alpha,12alpha-dihydroxycholest-4-en-3-one [cytosol] ⇌ 7alpha,12alpha-dihydroxycholest-4-en-3-one [endoplasmic reticulum]
   Evidence: PMID 12543708
   MetaNetX MNXR105235

3500. Transport of 7Alpha, 12Alpha-Dihydroxycholest-4-En-3-One, Active Transport (MAR11386)
   7alpha,12alpha-dihydroxycholest-4-en-3-one [cytosol] + ATP [cytosol] + H2O [cytosol] → ADP [cytosol] + H+ [cytosol] + Pi [cytosol] + 7alpha,12alpha-dihydroxycholest-4-en-3-one [extracellular]
   Genes: ABCB11 or ABCC3 or ABCC11
   Evidence: PMID 19498215

3501. MAR09581
   guanidine [cytosol] → guanidine [extracellular]
   Genes: SLC22A3 or SLC22A1 Closed in the default model.

3502. MAR09582
   guanidine [extracellular] + H+ [extracellular] → guanidine [cytosol] + H+ [cytosol]
   Genes: SLC47A1 or SLC47A2 Closed in the default model.

3503. MAR09583
   metformin [cytosol] → metformin [extracellular]
   Genes: SLC22A2 or SLC22A1 Closed in the default model.

3504. MAR09584
   H+ [extracellular] + metformin [extracellular] → H+ [cytosol] + metformin [cytosol]
   Genes: SLC47A1 or SLC47A2 Closed in the default model.

3505. MAR00018
   cholesterol [cytosol] ⇌ cholesterol [extracellular]
   Genes: NPC1L1
   Rhea 39750, 39747; MetaNetX MNXR96700

3506. MAR00019
   cholesterol-ester pool [extracellular] → cholesterol-ester pool [lysosome]
   Genes: SCARB1 Closed in the default model.

3507. MAR03597
   cholesterol-ester pool [lysosome] → cholesterol-ester pool [endoplasmic reticulum]

3508. MAR00020
   cholesterol-ester pool [cytosol] ⇌ cholesterol-ester pool [endoplasmic reticulum]

3509. MAR00444
   glycerol [cytosol] → glycerol [extracellular]
   Genes: AQP7 or AQP3 or AQP7B
   Evidence: PMID 9124577
   Rhea 29678, 29675; MetaNetX MNXR100343 Closed in the default model.

3510. Water And Glycerol Transport by Aqp (MAR09890)
   glycerol [extracellular] + H2O [extracellular] → glycerol [cytosol] + H2O [cytosol]
   Genes: AQP9 or AQP10 or AQP7 or AQP3 Closed in the default model.

3511. MAR00446
   glycerol [cytosol] → glycerol [mitochondria]
   Evidence: PMID 9124577
   Rhea 29678, 29675; MetaNetX MNXR100343 Closed in the default model.

3512. MAR00469
   ATP [cytosol] + H2O [cytosol] + PE-LD pool [cytosol] → ADP [cytosol] + H+ [cytosol] + PE-LD pool [extracellular] + Pi [cytosol]
   Evidence: PMID 12663868, 16622704, 17404808 Closed in the default model.

3513. Phosphatidylethanolamine Flippase (MAR01594), EC 3.6.3.1
   ATP [cytosol] + H2O [cytosol] + PE-LD pool [extracellular] → ADP [cytosol] + H+ [cytosol] + PE-LD pool [cytosol] + Pi [cytosol]
   Genes: ABCB4 or ATP8A1 or ATP10A
   Evidence: PMID 10198212, 10856717, 11353404
   MetaNetX MNXR102477 Closed in the default model.

3514. MAR08528
   PE-LD pool [cytosol] ⇌ PE-LD pool [mitochondria]
   MetaNetX MNXR102505

3515. MAR00464
   PE-LD pool [cytosol] → PE-LD pool [endoplasmic reticulum]
   MetaNetX MNXR102505 Closed in the default model.

3516. Phosphatidylethanolamine Flippase (MAR01596), EC 3.6.3.1
   ATP [cytosol] + H2O [cytosol] + PE-LD pool [cytosol] → ADP [cytosol] + H+ [cytosol] + PE-LD pool [mitochondria] + Pi [cytosol]
   Genes: ATP8A1 or ATP10A
   Evidence: PMID 10198212, 10856717, 11353404
   MetaNetX MNXR102479

3517. Phosphatidylethanolamine Transport (MAR01601), EC 2.3.1.12
   PE-LD pool [extracellular] ⇌ PE-LD pool [cytosol]
   Evidence: PMID 11591435, 12814641, 15599942, 1679347, 7487879, 8188243
   MetaNetX MNXR102505

3518. MAR01910
   ATP [endoplasmic reticulum] + cholesterol [endoplasmic reticulum] + H2O [endoplasmic reticulum] → ADP [endoplasmic reticulum] + cholesterol [cytosol] + H+ [endoplasmic reticulum] + Pi [endoplasmic reticulum]
   Evidence: PMID 15209530
   Rhea 39052, 39051; MetaNetX MNXR96713 Closed in the default model.

3519. MAR01911
   ATP [cytosol] + cholesterol [cytosol] + H2O [cytosol] → ADP [cytosol] + cholesterol [extracellular] + H+ [cytosol] + Pi [cytosol]
   Genes: (ABCG5 and ABCG8) or ABCA1 or ABCG1
   Evidence: PMID 12663868, 16622704, 17404808
   Rhea 39052, 39051; MetaNetX MNXR96713 Closed in the default model.

3520. MAR01919, EC 2.8.2.2
   cholesterol + PAPS → cholesterol-sulfate + H+ + PAP  (cytosol)
   Genes: SULT2B1 or SULT1A3
   KEGG R08977; MetaNetX MNXR112464

3521. MAR07949
   cholesterol-sulfate [cytosol] ⇌ cholesterol-sulfate [endoplasmic reticulum]

3522. Transport of Cholesterol Sulfate, Extracellular Space, within Lipoproteins (MAR11888)
   cholesterol-sulfate [cytosol] → cholesterol-sulfate [extracellular]
   Evidence: PMID 10998465

3523. MAR01915
   cholesterol [cytosol] → cholesterol [mitochondria]
   Rhea 39750, 39747 Closed in the default model.

3524. MAR05046
   cholesterol [lysosome] ⇌ cholesterol [mitochondria]
   Genes: STARD3
   Rhea 39750, 39747; MetaNetX MNXR96700

3525. MAR01917
   cholesterol [cytosol] ⇌ cholesterol [lysosome]
   Genes: HDLBP or NPC1
   Rhea 39750, 39747; MetaNetX MNXR96700

3526. MAR05045
   cholesterol [lysosome] → cholesterol [endoplasmic reticulum]
   Rhea 39750, 39747 Closed in the default model.

3527. MAR01530
   cholesterol [cytosol] ⇌ cholesterol [endoplasmic reticulum]
   Rhea 39750, 39747

3528. Cholesterol Intracellular Transport (MAR00123)
   cholesterol [endoplasmic reticulum] → cholesterol [mitochondria]
   Evidence: PMID 12370263, 12770731
   Rhea 39750, 39747; MetaNetX MNXR96700 Closed in the default model.

3529. ATP-Binding Cassette (ABC) Tcdb:3.A.1.204.5 (MAR02221)
   ATP [endoplasmic reticulum] + cholesterol [endoplasmic reticulum] + H2O [endoplasmic reticulum] → ADP [endoplasmic reticulum] + cholesterol [extracellular] + H+ [endoplasmic reticulum] + Pi [endoplasmic reticulum]
   Genes: ABCG5 and ABCG8
   Evidence: PMID 15209530
   Rhea 39052, 39051; MetaNetX MNXR96713 Closed in the default model.

3530. MAR01916
   cholesterol [cytosol] ⇌ cholesterol [Golgi apparatus]
   Genes: HDLBP or NPC1
   Rhea 39750, 39747

3531. MAR08661
   ATP [cytosol] + cholesterol [Golgi apparatus] + H2O [cytosol] → ADP [cytosol] + cholesterol [cytosol] + H+ [cytosol] + Pi [cytosol]
   Genes: ABCA1
   Rhea 39052, 39051; MetaNetX MNXR96717

3532. MAR04321
   fructose [cytosol] ⇌ fructose [extracellular]
   Genes: SLC2A9 or SLC2A11 or SLC2A8 or SLC2A5 or SLC2A2 or SLC2A7
   Evidence: PMID 12750891
   MetaNetX MNXR99663

3533. MAR08872
   fructose [extracellular] + Na+ [extracellular] → fructose [cytosol] + Na+ [cytosol]
   Genes: SLC5A9
   MetaNetX MNXR99667 Closed in the default model.

3534. MAR04844, EC 2.3.1.85
   adenosine [cytosol] + inosine [extracellular] ⇌ adenosine [extracellular] + inosine [cytosol]
   Genes: FASN
   Evidence: PMID 1550832, 8438778
   MetaNetX MNXR105392

3535. MAR04845
   adenosine [extracellular] + Na+ [extracellular] → adenosine [cytosol] + Na+ [cytosol]
   Genes: SLC28A2 or SLC28A1 or SLC28A3
   Evidence: PMID 12856181, 10772724
   MetaNetX MNXR95462 Closed in the default model.

3536. MAR05032
   adenosine [cytosol] → adenosine [extracellular]
   Genes: SLC29A1 or SLC29A4 or SLC29A2
   Evidence: PMID 12838422, 12006583, 14747464, 16595656, 17187757, 17279066, 7479738
   MetaNetX MNXR95460 Closed in the default model.

3537. MAR06355
   adenosine [extracellular] + 2 Na+ [extracellular] → adenosine [cytosol] + 2 Na+ [cytosol]
   Genes: SLC28A3
   Evidence: PMID 12856181
   MetaNetX MNXR95463 Closed in the default model.

3538. MAR05031
   adenosine [cytosol] ⇌ adenosine [mitochondria]
   Genes: SLC29A1
   Evidence: PMID 12838422, 12006583, 14747464, 16595656, 17187757, 17279066, 7479738
   MetaNetX MNXR95460

3539. MAR07714
   adenosine [cytosol] → adenosine [lysosome]
   Genes: SLC29A3
   MetaNetX MNXR95460 Closed in the default model.

3540. Adenosine Transport Cnt3 (MAR11395)
   adenosine [extracellular] + H+ [extracellular] → adenosine [cytosol] + H+ [cytosol]
   Genes: SLC29A4 or SLC28A3
   Rhea 29990, 29987; MetaNetX MNXR95461 Closed in the default model.

3541. MAR05042
   inosine [cytosol] ⇌ inosine [extracellular]
   Genes: SLC29A1 or SLC29A2
   Evidence: PMID 12838422, 12006583, 14747464, 16595656, 17187757, 17279066, 7479738
   MetaNetX MNXR100849

3542. MAR06353
   inosine [extracellular] + Na+ [extracellular] → inosine [cytosol] + Na+ [cytosol]
   Genes: SLC28A2 or SLC28A3
   Evidence: PMID 12856181, 10772724
   MetaNetX MNXR100851 Closed in the default model.

3543. MAR06357
   inosine [extracellular] + 2 Na+ [extracellular] → inosine [cytosol] + 2 Na+ [cytosol]
   Genes: SLC28A3
   Evidence: PMID 12856181
   MetaNetX MNXR100852 Closed in the default model.

3544. Inosine Transport in via Proton Symport, Reversible (MAR11415)
   H+ [extracellular] + inosine [extracellular] → H+ [cytosol] + inosine [cytosol]
   Genes: SLC28A3
   Rhea 29214, 29211; MetaNetX MNXR100850 Closed in the default model.

3545. MAR04861
   inositol [cytosol] → inositol [extracellular]
   Genes: SLC2A13
   Evidence: PMID 10785372, 1313850, 1992775, 3085711, 7822436, 8240303
   Rhea 60367, 60364; MetaNetX MNXR100841 Closed in the default model.

3546. MAR08911
   inositol [extracellular] + Na+ [extracellular] → inositol [cytosol] + Na+ [cytosol]
   Genes: SLC5A3
   MetaNetX MNXR100840

3547. MAR04860
   inositol [cytosol] → inositol [endoplasmic reticulum]
   Evidence: PMID 10785372, 1313850, 1992775, 3085711, 7822436, 8240303
   MetaNetX MNXR100848 Closed in the default model.

3548. MAR08912
   inositol [extracellular] + 2 Na+ [extracellular] → inositol [cytosol] + 2 Na+ [cytosol]
   Genes: SLC5A11 or SLC5A3
   MetaNetX MNXR100847

3549. MAR09611
   H+ [extracellular] + inositol [extracellular] → H+ [cytosol] + inositol [cytosol]
   Genes: SLC2A13 Closed in the default model.

3550. MAR04958
   ribose [cytosol] ⇌ ribose [extracellular]
   Evidence: PMID 15234337
   MetaNetX MNXR104036

3551. Ribose Transport in via Proton Symporter (MAR01707)
   H+ [extracellular] + ribose [extracellular] → H+ [cytosol] + ribose [cytosol]
   Evidence: PMID 15234337
   MetaNetX MNXR104037 Closed in the default model.

3552. MAR04983
   Na+ [extracellular] + thymidine [extracellular] → Na+ [cytosol] + thymidine [cytosol]
   Genes: SLC28A1
   Evidence: PMID 12856181, 10772724
   MetaNetX MNXR104819 Closed in the default model.

3553. MAR05034
   thymidine [cytosol] ⇌ thymidine [extracellular]
   Genes: SLC29A1 or SLC29A2
   Evidence: PMID 12838422, 12006583, 14747464, 16595656, 17187757, 17279066, 7479738
   MetaNetX MNXR104821

3554. MAR06356
   2 Na+ [extracellular] + thymidine [extracellular] → 2 Na+ [cytosol] + thymidine [cytosol]
   Genes: SLC28A3
   Evidence: PMID 12856181
   MetaNetX MNXR104820 Closed in the default model.

3555. MAR05033
   thymidine [cytosol] ⇌ thymidine [mitochondria]
   Genes: SLC29A1
   Evidence: PMID 12838422, 12006583, 14747464, 16595656, 17187757, 17279066, 7479738
   MetaNetX MNXR104821

3556. MAR07726
   thymidine [cytosol] → thymidine [lysosome]
   Genes: SLC29A3
   MetaNetX MNXR104821 Closed in the default model.

3557. Thymidine Transport in via Proton Symport Reversible (MAR11417)
   H+ [extracellular] + thymidine [extracellular] → H+ [cytosol] + thymidine [cytosol]
   Genes: SLC28A3
   Rhea 29958, 29955; MetaNetX MNXR104818 Closed in the default model.

3558. MAR04989
   nicotinate [cytosol] ⇌ nicotinate [extracellular]
   Evidence: PMID 17928533
   MetaNetX MNXR101808

3559. Transport of Nicotinate (MAR07154)
   H+ [extracellular] + nicotinate [extracellular] → H+ [cytosol] + nicotinate [cytosol]
   Genes: SLC22A13
   Evidence: PMID 18411268, 15728713
   MetaNetX MNXR101858 Closed in the default model.

3560. Nicotinate Transport by Smct1 (MAR09896)
   Na+ [extracellular] + nicotinate [extracellular] → Na+ [cytosol] + nicotinate [cytosol]
   Genes: SLC5A8 Closed in the default model.

3561. MAR04992
   creatine [cytosol] ⇌ creatine [extracellular]
   Genes: SLC6A8
   Evidence: PMID 11165387, 12110547, 12145274, 15918910, 3896131, 9386672
   MetaNetX MNXR96886

3562. MAR08429
   creatine [extracellular] + 2 Na+ [extracellular] → creatine [cytosol] + 2 Na+ [cytosol]
   Genes: SLC6A8
   MetaNetX MNXR96886

3563. MAR08428
   creatine [cytosol] → creatine [mitochondria]
   MetaNetX MNXR96892 Closed in the default model.

3564. MAR05003
   cytidine [cytosol] ⇌ cytidine [extracellular]
   Genes: SLC29A1 or SLC29A2
   Evidence: PMID 12838422, 12006583, 14747464, 16595656, 17187757, 17279066, 7479738
   MetaNetX MNXR97043

3565. MAR05038
   cytidine [extracellular] + Na+ [extracellular] → cytidine [cytosol] + Na+ [cytosol]
   Genes: SLC28A1
   Evidence: PMID 12856181, 10772724
   MetaNetX MNXR97045 Closed in the default model.

3566. MAR07723
   cytidine [cytosol] ⇌ cytidine [mitochondria]
   Genes: SLC29A1
   MetaNetX MNXR97043

3567. MAR08447
   cytidine [cytosol] → cytidine [nucleus]
   MetaNetX MNXR97047 Closed in the default model.

3568. MAR07722
   cytidine [cytosol] → cytidine [lysosome]
   Genes: SLC29A3
   MetaNetX MNXR97043 Closed in the default model.

3569. MAR06361
   cytidine [extracellular] + 2 Na+ [extracellular] → cytidine [cytosol] + 2 Na+ [cytosol]
   Genes: SLC28A3
   Evidence: PMID 12856181
   MetaNetX MNXR97046 Closed in the default model.

3570. Cytidine Transport in via Proton Symport, Reversible (MAR11397)
   cytidine [extracellular] + H+ [extracellular] → cytidine [cytosol] + H+ [cytosol]
   Genes: SLC28A3
   Rhea 29986, 29983; MetaNetX MNXR97044 Closed in the default model.

3571. MAR05008
   deoxyuridine [cytosol] ⇌ deoxyuridine [extracellular]
   Genes: SLC29A1 or SLC29A2
   Evidence: PMID 12838422, 12006583, 14747464, 16595656, 17187757, 17279066, 7479738
   MetaNetX MNXR97819

3572. MAR06352
   deoxyuridine [extracellular] + Na+ [extracellular] → deoxyuridine [cytosol] + Na+ [cytosol]
   Genes: SLC28A2 or SLC28A1 or SLC28A3
   Evidence: PMID 12856181, 10772724
   MetaNetX MNXR106295 Closed in the default model.

3573. MAR08868
   deoxyuridine [cytosol] → deoxyuridine [nucleus]
   MetaNetX MNXR97822 Closed in the default model.

3574. MAR06362
   deoxyuridine [extracellular] + 2 Na+ [extracellular] → deoxyuridine [cytosol] + 2 Na+ [cytosol]
   Genes: SLC28A3
   Evidence: PMID 12856181 Closed in the default model.

3575. MAR05013
   spermine [cytosol] → spermine [extracellular]
   Genes: SLC22A1
   Evidence: PMID 1526979 Closed in the default model.

3576. Spermine Transport via Proton Antiport (MAR11317)
   H+ [cytosol] + spermine [extracellular] ⇌ H+ [extracellular] + spermine [cytosol]
   Evidence: PMID 21749716
   MetaNetX MNXR104501

3577. MAR05021
   ascorbate [extracellular] + Na+ [extracellular] → ascorbate [cytosol] + Na+ [cytosol]
   Genes: SLC23A2 or SLC23A1
   Evidence: PMID 14977409
   MetaNetX MNXR96049 Closed in the default model.

3578. MAR08618
   ascorbate [cytosol] → ascorbate [extracellular]
   MetaNetX MNXR96048 Closed in the default model.

3579. MAR06275
   ascorbate [extracellular] + 2 Na+ [extracellular] → ascorbate [cytosol] + 2 Na+ [cytosol]
   Genes: SLC23A2 or SLC23A1
   Evidence: PMID 12845532
   MetaNetX MNXR96050 Closed in the default model.

3580. Transport of L-Ascorbate by Svct1 Or Svct2 Transporter (MAR06864)
   ascorbate [extracellular] + ATP [cytosol] + H2O [cytosol] + 2 Na+ [extracellular] → ADP [cytosol] + ascorbate [cytosol] + H+ [cytosol] + 2 Na+ [cytosol] + Pi [cytosol]
   Genes: SLC23A2 or SLC23A1
   Evidence: PMID 18094143, 11396616, 17222174
   MetaNetX MNXR96046 Closed in the default model.

3581. MAR05035
   uridine [cytosol] ⇌ uridine [extracellular]
   Genes: SLC29A1 or SLC29A2
   Evidence: PMID 12838422, 12006583, 14747464, 16595656, 17187757, 17279066, 7479738
   MetaNetX MNXR105165

3582. MAR06351
   Na+ [extracellular] + uridine [extracellular] → Na+ [cytosol] + uridine [cytosol]
   Genes: SLC28A2 or SLC28A1
   Evidence: PMID 12856181, 10772724
   MetaNetX MNXR105167 Closed in the default model.